One subsystem of Model Exported from COBRA Toolbox (emilpaulitz/PCM), a genome-scale metabolic model of Arabidopsis thaliana: 3 reactions and 2 genes.

reaction | equation | compartment | EC | gene rule | PMID
IMP_L-Aspartate ligase | Guanosine triphosphate + Aspartate + Inosine 5-Monophosphate => Orthophosphate + Guanosine diphosphate + 2 H+, proton + adenylo-succinate | chloroplast | 6.3.4.4 | lcl_NC_052615.1_prot_XP_010052865.2_955 | -
N6-(1,2-dicarboxyethyl)AMP AMP-lyase (fumarate-forming) | adenylo-succinate => Adenosine 5-monophosphate + Fumarate | chloroplast | 4.3.2.2 | - | -
ATP:AMP phosphotransferase | Adenosine 5-triphosphate + Adenosine 5-monophosphate <=> 2 Adenosine 5-diphosphate | chloroplast | 2.7.4.3 | LOC104436131 | -

Subsystem: MetaCyc:adenosine ribonucleotides de novo biosynthesis